# Biosynthesis of secondary metabolites - Drosophila ananassae (part 1 of 2)
KEGG pathway dan01110
Organism: Drosophila ananassae (Eukaryotes > Animals > Insects > Diptera)
The steps and any description are KEGG's general ones. This genome's genes are matched to them by orthology.
Class: Pathway map

[Heme biosynthesis, animals and fungi, glycine => heme (module M00868, complete in this genome)]
1) Glycine <=> 5-Aminolevulinate. Succinyl-CoA + Glycine <=> 5-Aminolevulinate + CoA + CO2 (R00830, EC 2.3.1.37). Catalysed by 5-aminolevulinate synthase: Alas (6495729).
2) 5-Aminolevulinate <=> Porphobilinogen. 2 5-Aminolevulinate <=> Porphobilinogen + 2 H2O (R00036, EC 4.2.1.24). Catalysed by porphobilinogen synthase: 6507618.
3) Porphobilinogen <=> Hydroxymethylbilane. 4 Porphobilinogen + H2O <=> Hydroxymethylbilane + 4 Ammonia (R00084, EC 2.5.1.61). Catalysed by hydroxymethylbilane synthase: l(3)02640 (6507089).
4) Hydroxymethylbilane <=> Uroporphyrinogen III. Hydroxymethylbilane <=> Uroporphyrinogen III + H2O (R03165, EC 4.2.1.75). Catalysed by uroporphyrinogen-III synthase: Uros2 (6501313), Uros1 (6501886).
5) Uroporphyrinogen III <=> Coproporphyrinogen III. Uroporphyrinogen III <=> Coproporphyrinogen III + 4 CO2 (R03197, EC 4.1.1.37). Catalysed by uroporphyrinogen decarboxylase: Urod (6495326).
6) Coproporphyrinogen III <=> Protoporphyrinogen IX. Coproporphyrinogen III + Oxygen <=> Protoporphyrinogen IX + 2 CO2 + 2 H2O (R03220, EC 1.3.3.3). Catalysed by coproporphyrinogen III oxidase: Coprox (6498247).
7) Protoporphyrinogen IX <=> Protoporphyrin. Protoporphyrinogen IX + 3 Oxygen <=> Protoporphyrin + 3 Hydrogen peroxide (R03222, EC 1.3.3.4). Catalysed by protoporphyrinogen/coproporphyrinogen III oxidase: Ppox (6500540).
8) Protoporphyrin <=> Heme. Protoporphyrin + Fe2+ <=> Heme + 2 H+ (R00310, EC 4.98.1.1). Catalysed by protoporphyrin/coproporphyrin ferrochelatase: FeCH (6500287).

[C10-C20 isoprenoid biosynthesis, non-plant eukaryotes (module M00367, complete in this genome)]
1) Dimethylallyl diphosphate + Isopentenyl diphosphate <=> Geranyl diphosphate. Dimethylallyl diphosphate + Isopentenyl diphosphate <=> Diphosphate + Geranyl diphosphate (R01658, EC 2.5.1.1). Catalysed by farnesyl diphosphate synthase: Fpps (6495260); geranylgeranyl diphosphate synthase, type III: qm (6507315).
2) Geranyl diphosphate + Isopentenyl diphosphate <=> trans,trans-Farnesyl diphosphate. Geranyl diphosphate + Isopentenyl diphosphate <=> Diphosphate + trans,trans-Farnesyl diphosphate (R02003, EC 2.5.1.10). Catalysed by farnesyl diphosphate synthase: Fpps; geranylgeranyl diphosphate synthase, type III: qm.
3) trans,trans-Farnesyl diphosphate + Isopentenyl diphosphate <=> Geranylgeranyl diphosphate. trans,trans-Farnesyl diphosphate + Isopentenyl diphosphate <=> Diphosphate + Geranylgeranyl diphosphate (R02061, EC 2.5.1.29). Catalysed by geranylgeranyl diphosphate synthase, type III: qm.

[Photorespiration (module M00532, partly present)]
1) D-Ribulose 1,5-bisphosphate <=> 2-Phosphoglycolate + 3-Phospho-D-glycerate. Reaction R03140. No gene is listed for this step.
2) 2-Phosphoglycolate <=> Glycolate. 2-Phosphoglycolate + H2O <=> Glycolate + Orthophosphate (R01334, EC 3.1.3.18). Catalysed by phosphoglycolate phosphatase: 6507857, 6507858.
3) Glycolate + Oxygen <=> Glyoxylate + Hydrogen peroxide (R00475, EC 1.1.3.15). Catalysed by (S)-2-hydroxy-acid oxidase: Hao (6496618).
4) Hydrogen peroxide <=> Oxygen. 2 Hydrogen peroxide <=> Oxygen + 2 H2O (R00009, EC 1.11.1.6). Catalysed by catalase: 6498348, 6506282.
5) From the product of step 3: Glyoxylate + L-Glutamate <=> 2-Oxoglutarate + Glycine. Glycine + 2-Oxoglutarate <=> Glyoxylate + L-Glutamate (R00372, EC 2.6.1.44). Catalysed by alanine-glyoxylate transaminase / (R)-3-amino-2-methylpropionate-pyruvate transaminase: 6506089; alanine-glyoxylate transaminase / serine-glyoxylate transaminase / serine-pyruvate transaminase: Agxt (6504925).
  Alternative to step 5: Glyoxylate => Glycine. L-Alanine + Glyoxylate <=> Pyruvate + Glycine (R00369, EC 2.6.1.44). Catalysed by alanine-glyoxylate transaminase / (R)-3-amino-2-methylpropionate-pyruvate transaminase: 6506089; alanine-glyoxylate transaminase / serine-glyoxylate transaminase / serine-pyruvate transaminase: Agxt.
6) Glycine <=> L-Serine. 5,10-Methylenetetrahydrofolate + Glycine + H2O <=> Tetrahydrofolate + L-Serine (R00945, EC 2.1.2.1). Catalysed by glycine hydroxymethyltransferase: Shmt (6504738).
7) L-Serine + Glyoxylate <=> Hydroxypyruvate + Glycine (R00588, EC 2.6.1.45). Catalysed by alanine-glyoxylate transaminase / serine-glyoxylate transaminase / serine-pyruvate transaminase: Agxt.
8) Hydroxypyruvate <=> D-Glycerate. D-Glycerate + NAD+ <=> Hydroxypyruvate + NADH + H+ (R01388, EC 1.1.1.81). Catalysed by glyoxylate/hydroxypyruvate reductase: 6499141. Alternatively: D-Glycerate + NADP+ <=> Hydroxypyruvate + NADPH + H+ (R01392, EC 1.1.1.79, 1.1.1.81). Catalysed by glyoxylate/hydroxypyruvate reductase: 6499141.
9) D-Glycerate <=> 3-Phospho-D-glycerate. Reaction R01514. No gene is listed for this step.
10) From the product of step 7: Glycine <=> Ammonia. Glycine + Tetrahydrofolate + NAD+ <=> 5,10-Methylenetetrahydrofolate + Ammonia + CO2 + NADH + H+ (R01221, EC 1.4.1.27). Catalysed by glycine cleavage system P protein (glycine dehydrogenase): 6500242; dihydrolipoyl dehydrogenase: 6507206; glycine cleavage system T protein (aminomethyltransferase): 6498623; glycine cleavage system H protein: ppl (6493048).

[C5 isoprenoid biosynthesis, mevalonate pathway (module M00095, partly present)]
1) Acetyl-CoA <=> Acetoacetyl-CoA. 2 Acetyl-CoA <=> CoA + Acetoacetyl-CoA (R00238, EC 2.3.1.16, 2.3.1.9). Catalysed by acetyl-CoA C-acetyltransferase: Acat1 (6503926), Acat2 (6507083); acetyl-CoA acyltransferase 2: yip2 (6498529); acetyl-CoA acyltransferase: Mtpbeta (6494918).
2) Acetoacetyl-CoA + Acetyl-CoA <=> (S)-3-Hydroxy-3-methylglutaryl-CoA. (S)-3-Hydroxy-3-methylglutaryl-CoA + CoA <=> Acetyl-CoA + H2O + Acetoacetyl-CoA (R01978, EC 2.3.3.10). Catalysed by hydroxymethylglutaryl-CoA synthase: 6496431.
3) (S)-3-Hydroxy-3-methylglutaryl-CoA <=> (R)-Mevalonate. (R)-Mevalonate + CoA + 2 NADP+ <=> (S)-3-Hydroxy-3-methylglutaryl-CoA + 2 NADPH + 2 H+ (R02082, EC 1.1.1.34). Catalysed by hydroxymethylglutaryl-CoA reductase (NADPH): Hmgcr (6499055).
4) (R)-Mevalonate <=> (R)-5-Phosphomevalonate. ATP + (R)-Mevalonate <=> ADP + (R)-5-Phosphomevalonate (R02245, EC 2.7.1.36). Catalysed by mevalonate kinase: 6494331.
5) (R)-5-Phosphomevalonate <=> (R)-5-Diphosphomevalonate. ATP + (R)-5-Phosphomevalonate <=> ADP + (R)-5-Diphosphomevalonate (R03245, EC 2.7.4.2). Catalysed by phosphomevalonate kinase: 6498290.
6) (R)-5-Diphosphomevalonate <=> Isopentenyl diphosphate. Reaction R01121. No gene is listed for this step.
7) Isopentenyl diphosphate <=> Dimethylallyl diphosphate (R01123, EC 5.3.3.2). Catalysed by isopentenyl-diphosphate Delta-isomerase: Idi (6500485).

[Glyoxylate cycle (module M00012, partly present)]
1) Acetyl-CoA + Oxaloacetate <=> Citrate. Citrate + CoA <=> Acetyl-CoA + H2O + Oxaloacetate (R00351, EC 2.3.3.1). Catalysed by citrate synthase: kdn (6502112).
2) Citrate <=> cis-Aconitate. Citrate <=> cis-Aconitate + H2O (R01325, EC 4.2.1.3). Catalysed by aconitate hydratase: mAcon1 (6497563), mAcon2 (6499524), 6500306, 6500307, Irp-1A (6501069), 6503369.
3) cis-Aconitate <=> Isocitrate. Isocitrate <=> cis-Aconitate + H2O (R01900, EC 4.2.1.3). Catalysed by aconitate hydratase: mAcon1, mAcon2, 6500306, 6500307, Irp-1A, 6503369.
4) Isocitrate <=> Glyoxylate. Reaction R00479. No gene is listed for this step.
5) Acetyl-CoA + Glyoxylate => (S)-Malate. Reaction R00472 or R00473 then R10612. No gene is listed for this step.
6) (S)-Malate <=> Oxaloacetate. (S)-Malate + NAD+ <=> Oxaloacetate + NADH + H+ (R00342, EC 1.1.1.37). Catalysed by malate dehydrogenase: Mdh1 (6496930); malate dehydrogenase: Mdh2 (6505717).

[Ornithine-ammonia cycle (module M00978, partly present)]
1) Ammonia <=> L-Glutamine. ATP + L-Glutamate + Ammonia <=> ADP + Orthophosphate + L-Glutamine (R00253, EC 6.3.1.2). Catalysed by glutamine synthetase: Gs1 (6497681), Gs2 (6505203).
2) L-Glutamine <=> Carbamoyl phosphate. 2 ATP + L-Glutamine + HCO3- + H2O <=> 2 ADP + Orthophosphate + L-Glutamate + Carbamoyl phosphate (R00575, EC 6.3.5.5). Catalysed by carbamoyl-phosphate synthase / aspartate carbamoyltransferase / dihydroorotase: rudimentary (6504506).
3) Carbamoyl phosphate <=> L-Citrulline. Reaction R01398. No gene is listed for this step.
4) L-Citrulline <=> N-(L-Arginino)succinate. ATP + L-Citrulline + L-Aspartate <=> AMP + Diphosphate + N-(L-Arginino)succinate (R01954, EC 6.3.4.5). Catalysed by argininosuccinate synthase: Ass (6499439).
5) N-(L-Arginino)succinate <=> L-Arginine. N-(L-Arginino)succinate <=> Fumarate + L-Arginine (R01086, EC 4.3.2.1). Catalysed by argininosuccinate lyase: Argl (6497174).
6) L-Arginine <=> CO2 + Ammonia. Reaction R13308. No gene is listed for this step.

[Further reactions]
  4,4-Dimethyl-5alpha-cholesta-8,14,24-trien-3beta-ol <=> 14-Demethyllanosterol. 14-Demethyllanosterol + NADP+ <=> 4,4-Dimethyl-5alpha-cholesta-8,14,24-trien-3beta-ol + NADPH + H+ (R05639, EC 1.3.1.70). Catalysed by Delta14-sterol reductase (lamin-B receptor): LBR (6496109).
  OPC8-CoA <=> trans-2-Enoyl-OPC8-CoA. OPC8-CoA + FAD <=> trans-2-Enoyl-OPC8-CoA + FADH2 (R07888, EC 1.3.3.6). Catalysed by acyl-CoA oxidase: 26515091, ACOX1 (6494537), 6495660, 6495661, Acox57D-d (6495662), 6498010, Acox3 (6498198), 6504091.
  OPC6-CoA <=> trans-2-Enoyl-OPC6-CoA. OPC6-CoA + FAD <=> trans-2-Enoyl-OPC6-CoA + FADH2 (R07892, EC 1.3.3.6). Catalysed by acyl-CoA oxidase: 26515091, ACOX1, 6495660, 6495661, Acox57D-d, 6498010, Acox3, 6504091.
  OPC4-CoA <=> trans-2-Enoyl-OPC4-CoA. OPC4-CoA + FAD <=> trans-2-Enoyl-OPC4-CoA + FADH2 (R07896, EC 1.3.3.6). Catalysed by acyl-CoA oxidase: 26515091, ACOX1, 6495660, 6495661, Acox57D-d, 6498010, Acox3, 6504091.
  4-Coumarate <=> p-Coumaroyl-CoA. ATP + 4-Coumarate + CoA <=> AMP + Diphosphate + p-Coumaroyl-CoA (R01616, EC 6.2.1.12). Catalysed by 4-coumarate--CoA ligase: pdgy (6502179).
  3-Methyl-2-oxobutanoic acid <=> L-Valine. L-Valine + 2-Oxoglutarate <=> 3-Methyl-2-oxobutanoic acid + L-Glutamate (R01214, EC 2.6.1.42). Catalysed by branched-chain amino acid aminotransferase: Bcat (6502169).
  (S)-3-Methyl-2-oxopentanoic acid <=> L-Isoleucine. L-Isoleucine + 2-Oxoglutarate <=> (S)-3-Methyl-2-oxopentanoic acid + L-Glutamate (R02199, EC 2.6.1.42). Catalysed by branched-chain amino acid aminotransferase: Bcat.
  L-Glutamate <=> L-Glutamyl-tRNA(Glu). tRNA(Glu) + L-Glutamate + ATP <=> L-Glutamyl-tRNA(Glu) + Diphosphate + AMP (R05578, EC 6.1.1.17). Catalysed by glutamyl-tRNA synthetase: GluRS-m (6493084); bifunctional glutamyl/prolyl-tRNA synthetase: GluProRS (6500754).
  Riboflavin <=> FMN. ATP + Riboflavin <=> ADP + FMN (R00549, EC 2.7.1.26). Catalysed by riboflavin kinase: Rfk (6499638).
  FMN <=> FAD. ATP + FMN <=> Diphosphate + FAD (R00161, EC 2.7.7.2). Catalysed by FAD synthetase: Flad1 (6503576), Flad2 (6505883).
  4-Hydroxybenzoate + all-trans-Polyprenyl diphosphate <=> 4-Hydroxy-3-polyprenylbenzoate. all-trans-Polyprenyl diphosphate + 4-Hydroxybenzoate <=> 4-Hydroxy-3-polyprenylbenzoate + Diphosphate (R05000, EC 2.5.1.39). Catalysed by 4-hydroxybenzoate polyprenyltransferase: Coq2 (6499463).
  2-Methoxy-6-all-trans-polyprenyl-1,4-benzoquinol <=> 5-Methoxy-2-methyl-3-(all-trans-polyprenyl)benzene-1,4-diol. S-Adenosyl-L-methionine + 2-Methoxy-6-all-trans-polyprenyl-1,4-benzoquinol <=> S-Adenosyl-L-homocysteine + 5-Methoxy-2-methyl-3-(all-trans-polyprenyl)benzene-1,4-diol (R09737, EC 2.1.1.201). Catalysed by 2-methoxy-6-polyprenyl-1,4-benzoquinol methylase: Coq5 (6503649).
  5-Methoxy-2-methyl-3-(all-trans-polyprenyl)benzene-1,4-diol <=> 3-Demethylubiquinol. 5-Methoxy-2-methyl-3-(all-trans-polyprenyl)benzene-1,4-diol + Reduced acceptor + Oxygen <=> 3-Demethylubiquinol + Acceptor + H2O (R12067, EC 1.14.99.60). Catalysed by 3-demethoxyubiquinol 3-hydroxylase: Coq7 (116655267).
  D-Fructose 6-phosphate <=> D-Mannose 6-phosphate. D-Mannose 6-phosphate <=> D-Fructose 6-phosphate (R00772, EC 5.3.1.8). Catalysed by mannose-6-phosphate isomerase: Mpi (6505682).
  D-Mannose 6-phosphate <=> D-Mannose 1-phosphate (R01818, EC 5.4.2.8). Catalysed by phosphomannomutase: Pmm2 (6507318).
  D-Mannose 1-phosphate <=> GDP-mannose. GTP + D-Mannose 1-phosphate <=> Diphosphate + GDP-mannose (R00885, EC 2.7.7.13). Catalysed by mannose-1-phosphate guanylyltransferase: Gmppa (6496219), Gmppb (6501678).
  L-Methionine <=> S-Adenosyl-L-methionine. Orthophosphate + Diphosphate + S-Adenosyl-L-methionine <=> ATP + L-Methionine + H2O (R00177, EC 2.5.1.6). Catalysed by S-adenosylmethionine synthetase: Sam-S (6497680).
  L-Tryptophan <=> Tryptamine. L-Tryptophan <=> Tryptamine + CO2 (R00685, EC 4.1.1.105, 4.1.1.28). Catalysed by aromatic-L-amino-acid/L-tryptophan decarboxylase: 6498023.
  Amylose <=> Starch (R02110, EC 2.4.1.18). Catalysed by 1,4-alpha-glucan branching enzyme: AGBE (6494803).
  L-Aspartate <=> beta-Alanine. L-Aspartate <=> beta-Alanine + CO2 (R00489, EC 4.1.1.11, 4.1.1.15). Catalysed by glutamate decarboxylase: Gad1 (6507040); sulfinoalanine decarboxylase / aspartate 1-decarboxylase: 6493202, black (6497088).
  Phenylpyruvate <=> L-Phenylalanine. L-Phenylalanine + 2-Oxoglutarate <=> Phenylpyruvate + L-Glutamate (R00694, EC 2.6.1.1, 2.6.1.5). Catalysed by tyrosine aminotransferase: Tat (6505213); aspartate aminotransferase, cytoplasmic: 6493546, Got1 (6494632); aspartate aminotransferase, mitochondrial: Got2 (6498125).
  trans,trans-Farnesyl diphosphate <=> ditrans,polycis-Polyprenyl diphosphate. trans,trans-Farnesyl diphosphate + n Isopentenyl diphosphate <=> ditrans,polycis-Polyprenyl diphosphate + n Diphosphate (R05556, EC 2.5.1.87). Catalysed by ditrans,polycis-polyprenyl diphosphate synthase: Dhdds (6503683); dehydrodolichyl diphosphate syntase complex subunit NUS1: Tango14 (6497981).
  trans,trans-Farnesyl diphosphate <=> all-trans-Decaprenyl diphosphate. trans,trans-Farnesyl diphosphate + 7 Isopentenyl diphosphate <=> all-trans-Decaprenyl diphosphate + 7 Diphosphate (R09249, EC 2.5.1.91). Catalysed by decaprenyl-diphosphate synthase subunit 1: qless (6499988); decaprenyl-diphosphate synthase subunit 2: Pdss2 (6506925).
  trans,trans-Farnesyl diphosphate <=> S-Farnesyl protein. trans,trans-Farnesyl diphosphate + Protein-cysteine <=> S-Farnesyl protein + Diphosphate (R09844, EC 2.5.1.58). Catalysed by protein farnesyltransferase subunit beta: Fntb (6501268); protein farnesyltransferase/geranylgeranyltransferase type-1 subunit alpha: Fnta (6497242).
  S-Farnesyl protein <=> Protein C-terminal S-farnesyl-L-cysteine. S-Farnesyl protein + H2O <=> Protein C-terminal S-farnesyl-L-cysteine + Peptide (R09845, EC 3.4.24.84). Catalysed by STE24 endopeptidase: ste24a (6496276); intramembrane prenyl-peptidase: Sras (6506617).
  Protein C-terminal S-farnesyl-L-cysteine <=> Protein C-terminal S-farnesyl-L-cysteine methyl ester. S-Adenosyl-L-methionine + Protein C-terminal S-farnesyl-L-cysteine <=> S-Adenosyl-L-homocysteine + Protein C-terminal S-farnesyl-L-cysteine methyl ester (R04496, EC 2.1.1.100). Catalysed by protein-S-isoprenylcysteine O-methyltransferase: ste14 (6507260).
  Acyl-carrier protein + Malonyl-CoA <=> Malonyl-[acyl-carrier protein]. Malonyl-CoA + Acyl-carrier protein <=> CoA + Malonyl-[acyl-carrier protein] (R01626, EC 2.3.1.39). Catalysed by [acyl-carrier-protein] S-malonyltransferase: beg (6492976).
  Acetyl-CoA + Oxaloacetate <=> Citrate. ATP + Citrate + CoA <=> ADP + Orthophosphate + Acetyl-CoA + Oxaloacetate (R00352, EC 2.3.3.8). Catalysed by ATP citrate (pro-S)-lyase: ATPCL (6496171).
  Acetyl-CoA <=> Malonyl-CoA. ATP + Acetyl-CoA + HCO3- <=> ADP + Orthophosphate + Malonyl-CoA (R00742, EC 6.4.1.2). Catalysed by acetyl-CoA carboxylase / biotin carboxylase 1: ACC (6494087).
  Acetaldehyde <=> Acetate. Acetaldehyde + NAD+ + H2O <=> Acetate + NADH + H+ (R00710, EC 1.2.1.3). Catalysed by aldehyde dehydrogenase (NAD+): Aldh (6505382), 6505615; aldehyde dehydrogenase family 7 member A1: Aldh7A1 (6493640).
  Acetate <=> Acetyl-CoA. ATP + Acetate + CoA <=> AMP + Diphosphate + Acetyl-CoA (R00235, EC 6.2.1.1). Catalysed by acetyl-CoA synthetase: AcCoAS (6493049).
  Propanoyl-CoA + Acetyl-CoA <=> 2-Methylacetoacetyl-CoA. Propanoyl-CoA + Acetyl-CoA <=> CoA + 2-Methylacetoacetyl-CoA (R00927, EC 2.3.1.16). Catalysed by acetyl-CoA acyltransferase 2: yip2; acetyl-CoA acyltransferase: Mtpbeta.
  trans-Cinnamate <=> Cinnamoyl-CoA. ATP + trans-Cinnamate + CoA <=> AMP + Diphosphate + Cinnamoyl-CoA (R02255, EC 6.2.1.12). Catalysed by 4-coumarate--CoA ligase: pdgy.
  Very-long-chain acyl-CoA + Malonyl-CoA <=> Very-long-chain 3-oxoacyl-CoA. Very-long-chain acyl-CoA + Malonyl-CoA <=> Very-long-chain 3-oxoacyl-CoA + CO2 + CoA (R10825, EC 2.3.1.199). Catalysed by elongation of very long chain fatty acids protein 6: Baldspot (6493381); elongation of very long chain fatty acids protein 7: Elovl7 (6499356), 6501278, 6501279.
  Malonyl-CoA <=> Dodecanoyl-[acyl-carrier protein]. Malonyl-CoA + Acetyl-CoA <=> Dodecanoyl-[acyl-carrier protein] (R11671). Catalysed by [acyl-carrier-protein] S-malonyltransferase: beg.
  4-Hydroxybenzoate + all-trans-Nonaprenyl diphosphate <=> 3-Nonaprenyl-4-hydroxybenzoate. all-trans-Nonaprenyl diphosphate + 4-Hydroxybenzoate <=> Diphosphate + 3-Nonaprenyl-4-hydroxybenzoate (R07273, EC 2.5.1.39). Catalysed by 4-hydroxybenzoate polyprenyltransferase: Coq2.
  L-Aspartate <=> Oxaloacetate. L-Aspartate + 2-Oxoglutarate <=> Oxaloacetate + L-Glutamate (R00355, EC 2.6.1.1). Catalysed by aspartate aminotransferase, cytoplasmic: 6493546, Got1; aspartate aminotransferase, mitochondrial: Got2.
  Pyruvate <=> Phosphoenolpyruvate. ATP + Pyruvate <=> ADP + Phosphoenolpyruvate (R00200, EC 2.7.1.40). Catalysed by pyruvate kinase: 6497797, 6501213, 6506939.
  Pyruvate <=> Acetyl-CoA. Pyruvate + CoA + NAD+ <=> Acetyl-CoA + CO2 + NADH + H+ (R00209, EC 1.2.1.104). Catalysed by pyruvate dehydrogenase E1 component subunit alpha: 6497869, Pdha (6504938), 6504939; pyruvate dehydrogenase E1 component subunit beta: Pdhb (6505929); dihydrolipoyl dehydrogenase: 6507206; pyruvate dehydrogenase E2 component (dihydrolipoyllysine-residue acetyltransferase): muc (6498664).
  Oxaloacetate <=> Phosphoenolpyruvate. GTP + Oxaloacetate <=> GDP + Phosphoenolpyruvate + CO2 (R00431, EC 4.1.1.32). Catalysed by phosphoenolpyruvate carboxykinase (GTP): 6494829, 6494830.
  Oxaloacetate <=> Phosphoenolpyruvate. ITP + Oxaloacetate <=> IDP + Phosphoenolpyruvate + CO2 (R00726, EC 4.1.1.32). Catalysed by phosphoenolpyruvate carboxykinase (GTP): 6494829, 6494830.
  Caffeate <=> Caffeoyl-CoA. ATP + Caffeate + CoA <=> AMP + Diphosphate + Caffeoyl-CoA (R01943, EC 6.2.1.12). Catalysed by 4-coumarate--CoA ligase: pdgy.
  Ferulate <=> Feruloyl-CoA. ATP + Ferulate + CoA <=> AMP + Diphosphate + Feruloyl-CoA (R02194, EC 6.2.1.12). Catalysed by 4-coumarate--CoA ligase: pdgy.
  Sinapyl alcohol <=> Syringyl lignin (R03919, EC 1.11.1.7). Catalysed by peroxidase: 6494980, 6494982, 6495641; peroxiredoxin 6: Prx6a (6497725).
  Sinapate <=> Sinapoyl-CoA. ATP + Sinapate + CoA <=> AMP + Diphosphate + Sinapoyl-CoA (R02221, EC 6.2.1.12). Catalysed by 4-coumarate--CoA ligase: pdgy.
  5-Hydroxyferulic acid <=> 5-Hydroxyferuloyl-CoA. 5-Hydroxyferulic acid + CoA + ATP <=> 5-Hydroxyferuloyl-CoA + AMP + Diphosphate (R06583, EC 6.2.1.12). Catalysed by 4-coumarate--CoA ligase: pdgy.
  3,4-Dihydroxy-L-phenylalanine <=> Dopamine. 3,4-Dihydroxy-L-phenylalanine <=> Dopamine + CO2 (R02080, EC 4.1.1.28). Catalysed by aromatic-L-amino-acid/L-tryptophan decarboxylase: 6498023.
  L-Tyrosine <=> 3,4-Dihydroxy-L-phenylalanine. L-Tyrosine + Oxygen <=> 3,4-Dihydroxy-L-phenylalanine + H2O (R00731, EC 1.14.18.1). Catalysed by tyrosinase: 6496059.
  L-Tyrosine <=> 3-(4-Hydroxyphenyl)pyruvate. L-Tyrosine + 2-Oxoglutarate <=> 3-(4-Hydroxyphenyl)pyruvate + L-Glutamate (R00734, EC 2.6.1.1, 2.6.1.5). Catalysed by tyrosine aminotransferase: Tat; aspartate aminotransferase, cytoplasmic: 6493546, Got1; aspartate aminotransferase, mitochondrial: Got2.
  L-Tyrosine <=> Tyramine. L-Tyrosine <=> Tyramine + CO2 (R00736, EC 4.1.1.28). Catalysed by aromatic-L-amino-acid/L-tryptophan decarboxylase: 6498023.
  Tyramine <=> Dopamine. Tyramine + Oxygen + NADH + H+ <=> Dopamine + NAD+ + H2O (R02383, EC 1.14.18.1). Catalysed by tyrosinase: 6496059.
  L-Tyrosine <=> 3,4-Dihydroxy-L-phenylalanine. L-Tyrosine + Tetrahydrobiopterin + Oxygen <=> 3,4-Dihydroxy-L-phenylalanine + 4a-Hydroxytetrahydrobiopterin (R07212, EC 1.14.16.2). Catalysed by tyrosine 3-monooxygenase: ple (6493759).
  Coniferyl alcohol <=> Guaiacyl lignin (R02596, EC 1.11.1.7). Catalysed by peroxidase: 6494980, 6494982, 6495641; peroxiredoxin 6: Prx6a.
  4-Coumaryl alcohol <=> p-Hydroxyphenyl lignin (R04007, EC 1.11.1.7). Catalysed by peroxidase: 6494980, 6494982, 6495641; peroxiredoxin 6: Prx6a.
  Menaquinol <=> 2,3-Epoxymenaquinone. 2,3-Epoxymenaquinone + Gla protein + H2O <=> Menaquinol + Gla protein precursor + CO2 + Oxygen (R09991, EC 4.1.1.90). Catalysed by vitamin K-dependent gamma-carboxylase: 6506657.
  Phylloquinol <=> Vitamin K1 epoxide. Gla protein + Vitamin K1 epoxide + H2O <=> Gla protein precursor + Phylloquinol + CO2 + Oxygen (R05144, EC 4.1.1.90). Catalysed by vitamin K-dependent gamma-carboxylase: 6506657.
  L-Histidine <=> Histamine. L-Histidine <=> Histamine + CO2 (R01167, EC 4.1.1.22). Catalysed by histidine decarboxylase: Hdc (6495630).
  L-Glutamate <=> 2-Oxoglutarate. 2 L-Glutamate + NAD+ <=> L-Glutamine + 2-Oxoglutarate + NADH + H+ (R00093, EC 1.4.1.14). Catalysed by glutamate synthase (NADH): 6493372.
  2-Oxoglutarate <=> Succinyl-CoA. 2-Oxoglutarate + CoA + NAD+ <=> Succinyl-CoA + CO2 + NADH + H+ (R08549, EC 1.2.1.105). Catalysed by 2-oxoglutarate dehydrogenase E1 component: 6493293, Nc73EF (6506582); dihydrolipoyl dehydrogenase: 6507206; 2-oxoglutarate dehydrogenase E2 component (dihydrolipoamide succinyltransferase): 6499648.
  L-Glutamate <=> L-Glutamyl 5-phosphate. ATP + L-Glutamate <=> ADP + L-Glutamyl 5-phosphate (R00239, EC 2.7.2.11). Catalysed by delta-1-pyrroline-5-carboxylate synthetase: P5CS (6493806).
  Uroporphyrinogen I <=> Coproporphyrinogen I. Uroporphyrinogen I <=> Coproporphyrinogen I + 4 CO2 (R04972, EC 4.1.1.37). Catalysed by uroporphyrinogen decarboxylase: Urod.
  Coproporphyrinogen III <=> Coproporphyrin III. Coproporphyrinogen III + 3 Oxygen <=> Coproporphyrin III + 3 Hydrogen peroxide (R04178, EC 1.3.3.15). Catalysed by protoporphyrinogen/coproporphyrinogen III oxidase: Ppox.
  Heme <=> Biliverdin. Heme + 3 [Reduced NADPH---hemoprotein reductase] + 3 Oxygen <=> Biliverdin + CO + Fe2+ + 3 [Oxidized NADPH---hemoprotein reductase] + 3 H2O (R00311, EC 1.14.14.18). Catalysed by heme oxygenase 2: Ho (6501165).
  Heme <=> Heme O. Heme + H2O + trans,trans-Farnesyl diphosphate <=> Heme O + Diphosphate (R07411, EC 2.5.1.141). Catalysed by heme o synthase: Cox10 (6498571).
  Heme O <=> Heme A. Heme O + H2O + 2 Acceptor <=> Heme A + 2 Reduced acceptor (R07412, EC 1.17.99.9). Catalysed by heme a synthase: 6494908.
  3-Phospho-D-glycerate <=> 3-Phospho-D-glyceroyl phosphate. ATP + 3-Phospho-D-glycerate <=> ADP + 3-Phospho-D-glyceroyl phosphate (R01512, EC 2.7.2.3). Catalysed by phosphoglycerate kinase: Pgk (6496710), 6496711.
  3-Phospho-D-glycerate <=> 3-Phosphonooxypyruvate. 3-Phospho-D-glycerate + NAD+ <=> 3-Phosphonooxypyruvate + NADH + H+ (R01513, EC 1.1.1.95). Catalysed by D-3-phosphoglycerate dehydrogenase / 2-oxoglutarate reductase: 6497943.
  L-Serine <=> Pyruvate. L-Serine <=> Pyruvate + Ammonia (R00220, EC 4.3.1.19). Catalysed by threonine dehydratase: 6499995.
  L-Serine <=> O-Phospho-L-serine. O-Phospho-L-serine + H2O <=> L-Serine + Orthophosphate (R00582, EC 3.1.3.3). Catalysed by phosphoserine phosphatase: aay (6493563).
  O-Phospho-L-serine <=> 3-Phosphonooxypyruvate. O-Phospho-L-serine + 2-Oxoglutarate <=> 3-Phosphonooxypyruvate + L-Glutamate (R04173, EC 2.6.1.52). Catalysed by phosphoserine aminotransferase: 6499401.
  L-Serine <=> L-Cysteine. L-Serine + Hydrogen sulfide <=> L-Cysteine + H2O (R00891, EC 4.2.1.22). Catalysed by cystathionine beta-synthase: 6504383.
  L-Serine <=> L-Cystathionine. L-Serine + L-Homocysteine <=> L-Cystathionine + H2O (R01290, EC 4.2.1.22). Catalysed by cystathionine beta-synthase: 6504383.
  L-Cystathionine <=> L-Cysteine. L-Cystathionine + H2O <=> L-Cysteine + Ammonia + 2-Oxobutanoate (R01001, EC 4.4.1.1). Catalysed by cystathionine gamma-lyase: Cth (6494837).
  L-Cystathionine <=> L-Homocysteine. L-Cystathionine + H2O <=> L-Homocysteine + Ammonia + Pyruvate (R01286, EC 4.4.1.13). Catalysed by kynurenine---oxoglutarate transaminase / cysteine-S-conjugate beta-lyase / glutamine---phenylpyruvate transaminase: Kyat (6505708).
  2-Oxo-5-methylthiopentanoic acid <=> Homomethionine. 2-Oxo-5-methylthiopentanoic acid + L-Amino acid <=> Homomethionine + 2-Oxo acid (R08622, EC 2.6.1.-). Catalysed by branched-chain amino acid aminotransferase: Bcat.
  L-Homocysteine <=> L-Methionine. S-Methyl-L-methionine + L-Homocysteine <=> 2 L-Methionine (R11063, EC 2.1.1.10). Catalysed by homocysteine S-methyltransferase: 6497469.
  2-Phospho-D-glycerate <=> Phosphoenolpyruvate. 2-Phospho-D-glycerate <=> Phosphoenolpyruvate + H2O (R00658, EC 4.2.1.11). Catalysed by enolase 1/2/3: Eno (6498680).
  2-Phospho-D-glycerate <=> 3-Phospho-D-glycerate (R01518, EC 5.4.2.11). Catalysed by 2,3-bisphosphoglycerate-dependent phosphoglycerate mutase: 6505934.
  Ammonia <=> L-Glutamine. L-Glutamine + H2O <=> L-Glutamate + Ammonia (R00256, EC 3.5.1.2, 6.3.5.5). Catalysed by glutaminase: GLS (6494326); carbamoyl-phosphate synthase / aspartate carbamoyltransferase / dihydroorotase: rudimentary.
  L-Proline <=> (S)-1-Pyrroline-5-carboxylate. L-Proline + NAD+ <=> (S)-1-Pyrroline-5-carboxylate + NADH + H+ (R01248, EC 1.5.1.2). Catalysed by pyrroline-5-carboxylate reductase: P5cr-2 (6499206), P5cr (6501367).
  L-Proline <=> (S)-1-Pyrroline-5-carboxylate. L-Proline + NADP+ <=> (S)-1-Pyrroline-5-carboxylate + NADPH + H+ (R01251, EC 1.5.1.2). Catalysed by pyrroline-5-carboxylate reductase: P5cr-2, P5cr.
  L-Proline <=> (S)-1-Pyrroline-5-carboxylate. L-Proline + Quinone <=> (S)-1-Pyrroline-5-carboxylate + Hydroquinone (R01253, EC 1.5.5.2). Catalysed by proline dehydrogenase: slgA (6503614).
  ATP + Glycerol <=> ADP + sn-Glycerol 3-phosphate (R00847, EC 2.7.1.30). Catalysed by glycerol kinase: Gk1 (6493439), 6495134, Gk2 (6507458), 6507459.
  Links 1-Acylglycerol and Glycerol. 1-Acylglycerol + H2O <=> Glycerol + Fatty acid (R01351, EC 3.1.1.23). Catalysed by abhydrolase domain-containing protein 16A: 6507682.
  Links Glycerol and D-Glyceraldehyde. Glycerol + NAD+ <=> D-Glyceraldehyde + NADH + H+ (R01036, EC 1.1.1.21). Catalysed by aldehyde reductase: 6493122, 6496626, 6506650, 6507162, Akr1B (6507163).
  Links D-Glyceraldehyde and D-Glycerate. D-Glyceraldehyde + NAD+ + H2O <=> D-Glycerate + NADH + H+ (R01752, EC 1.2.1.3). Catalysed by aldehyde dehydrogenase (NAD+): Aldh, 6505615; aldehyde dehydrogenase family 7 member A1: Aldh7A1.
  1,2-Diacyl-sn-glycerol <=> Phosphatidate. Phosphatidate + H2O <=> 1,2-Diacyl-sn-glycerol + Orthophosphate (R02239, EC 3.1.3.4). Catalysed by phospholipid phosphatase: 6493844, 6493845, 6493846, 6495923; phosphatidate phosphatase LPIN: Lpin (6494071).
  Phosphatidylserine <=> Phosphatidylethanolamine. Phosphatidylserine <=> Phosphatidylethanolamine + CO2 (R02055, EC 4.1.1.65). Catalysed by phosphatidylserine decarboxylase: Pisd (6499825).
  Phosphatidylethanolamine <=> Phosphatidate. Phosphatidylethanolamine + H2O <=> Ethanolamine + Phosphatidate (R02051, EC 3.1.4.4). Catalysed by phospholipase D1/2: Pld (6493918).
  Phosphatidate <=> CDP-diacylglycerol. CTP + Phosphatidate <=> Diphosphate + CDP-diacylglycerol (R01799, EC 2.7.7.41). Catalysed by phosphatidate cytidylyltransferase: Cds (6506597).
  Phosphatidylcholine <=> Phosphatidate. Phosphatidylcholine + H2O <=> Phosphatidate + Choline (R01310, EC 3.1.4.4). Catalysed by phospholipase D1/2: Pld.
  Phosphatidate <=> 1-Acyl-sn-glycerol 3-phosphate. Phosphatidate + CoA <=> 1-Acyl-sn-glycerol 3-phosphate + Acyl-CoA (R02241, EC 2.3.1.51). Catalysed by lysophosphatidate acyltransferase: Agpat1 (6504072); lysophosphatidic acid acyltransferase / lysophosphatidylinositol acyltransferase: Agpat3 (6493088), Agpat4 (6493089).
  1,2-Diacyl-sn-glycerol <=> Phosphatidate. ATP + 1,2-Diacyl-sn-glycerol <=> ADP + Phosphatidate (R02240, EC 2.7.1.107). Catalysed by diacylglycerol kinase (ATP): Dgk (6494097), Dgkepsilon (6494673), 6500954, rdgA (6501948).
  Links Triacylglycerol and 1,2-Diacyl-sn-glycerol. Triacylglycerol + CoA <=> 1,2-Diacyl-sn-glycerol + Acyl-CoA (R02251, EC 2.3.1.20). Catalysed by diacylglycerol O-acyltransferase 1: mdy (6498181).
  Phosphatidylcholine <=> (9Z,12Z,15Z)-Octadecatrienoic acid. Phosphatidylcholine + H2O <=> 1-Acyl-sn-glycero-3-phosphocholine + (9Z,12Z,15Z)-Octadecatrienoic acid (R07859, EC 3.1.1.4). Catalysed by secretory phospholipase A2: sPLA2 (6495801), 6499402, 6503543, GXIVsPLA2 (6506731); calcium-independent phospholipase A2: iPLA2-VIA (6507312).
  Phosphatidylethanolamine <=> 1,2-Diacyl-sn-glycerol. CDP-ethanolamine + 1,2-Diacyl-sn-glycerol <=> CMP + Phosphatidylethanolamine (R02057, EC 2.7.8.1). Catalysed by ethanolaminephosphotransferase: 6497073, 6505498.
  ADP <=> ATP. ATP + NDP <=> ADP + Nucleoside triphosphate (R00331, EC 2.7.4.6). Catalysed by nucleoside-diphosphate kinase: nmdyn-D6 (6505221), awd (6505631), nmdyn-D7 (6505711).
